Heme synthesis in Clostridium difficile CD196
Subsystem of AGORA2 Clostridium difficile CD196, a genome-scale metabolic model of Clostridium difficile CD196, version 2.01. It holds 6 reactions and 3 genes.

1. Ferrochelatase, Cytosol
   Fe2+ + Protoporphyrin -> 2 proton + Protoheme  (cytosol)
   MetaNetX MNXR70157

2. glutamate-1-semialdehyde aminotransferase, EC 5.4.3.8
   L-Glutamate 1-semialdehyde <-> 5-Amino-4-oxopentanoate  (cytosol)
   MetaNetX MNXR2422

3. Porphobilinogen Synthase, EC 4.2.1.24
   2 5-Amino-4-oxopentanoate -> 2 Water + proton + Porphobilinogen  (cytosol)
   Genes: 645462.11.peg.3400
   Rhea 24067; KEGG R00036; MetaNetX MNXR103095

4. Hydroxymethylbilane Synthase, EC 2.5.1.61, 4.3.1.8
   Water + 4 Porphobilinogen -> Hydroxymethylbilane + 4 Ammonium  (cytosol)
   Genes: 645462.11.peg.3402
   Rhea 13188; KEGG R00084; MetaNetX MNXR100658

5. Uroporphyrinogen-Iii Synthase, EC 4.2.1.75
   Hydroxymethylbilane -> Water + Uroporphyrinogen III  (cytosol)
   Genes: 645462.11.peg.3401
   KEGG R03165; MetaNetX MNXR105139

6. Uroporphyrinogen Decarboxylase (Uroporphyrinogen Iii), EC 4.1.1.37
   4 proton + Uroporphyrinogen III -> 4 Carbon dioxide + Coproporphyrinogen III  (cytosol)
   KEGG R03197; MetaNetX MNXR105140